One subsystem of Bradyrhizobium_sp__Leaf396_SEED_model (roschlec/phdproject), a genome-scale metabolic model of Bradyrhizobium sp. Leaf396: 4 reactions and 8 genes.
The model file names no subsystems; reactions are grouped by the subsystem or pathway that their identifiers have in BiGG, VMH, KEGG or MetaCyc, so a group may be only a fragment of its pathway.

- Biotinyl-5-AMP + Apo-[carboxylase] ⇌ AMP + H+ + Holo-[carboxylase] in the cytosol_0. Biotinyl-5'-AMP:apo-[carboxylase] ligase (AMP-forming) (EC 6.3.4.10, 6.3.4.11, 6.3.4.15), encoded by fig|1736363.4.peg.4077 or fig|1736363.4.peg.3559 or fig|1736363.4.peg.721.
- PPi + Biotinyl-5-AMP → ATP + BIOT in the cytosol_0. Biotin:CoA ligase (AMP-forming) (EC 6.2.1.11, 6.3.4.10, 6.3.4.11), encoded by fig|1736363.4.peg.721 or fig|1736363.4.peg.4077 or fig|1736363.4.peg.3559.
- H2O + Biocytin ⇌ L-Lysine + BIOT in the cytosol_0. N6-D-Biotinyl-L-lysine amidohydrolase (EC 3.5.1.12), encoded by fig|1736363.4.peg.6905 or fig|1736363.4.peg.2951 or fig|1736363.4.peg.150.
- S-Adenosyl-L-methionine + 8-Amino-7-oxononanoate ⇌ 7-8-Diaminononanoate + S-Adenosyl-4-methylthio-2-oxobutanoate in the cytosol_0. S-Adenosyl-L-methionine:8-amino-7-oxononanoate aminotransferase (EC 2.6.1.62), encoded by fig|1736363.4.peg.125 or fig|1736363.4.peg.745.

Genes: fig|1736363.4.peg.4077, fig|1736363.4.peg.3559, fig|1736363.4.peg.721, fig|1736363.4.peg.6905, fig|1736363.4.peg.2951, fig|1736363.4.peg.150, fig|1736363.4.peg.125, fig|1736363.4.peg.745

Subsystem: Biotin metabolism